Fructose and mannose metabolism in Saccharomyces cerevisiae S288C
Subsystem of The Consensus Genome-Scale Metabolic Model of Yeast (hongzhonglu/digital_cell_course), a genome-scale metabolic model of Saccharomyces cerevisiae S288C. It holds 5 reactions and 5 genes.

1. mannose-1-phosphate guanylyltransferase (r_0722), EC 2.7.7.13
   D-mannose 1-phosphate + GTP + H+ → diphosphate + GDP-alpha-D-mannose  (cytoplasm)
   Genes: PSA1 [YDL055C]

2. phosphomannomutase (r_0902), EC 5.4.2.8
   D-mannose 1-phosphate ⇌ D-mannose 6-phosphate  (cytoplasm)
   Genes: SEC53 [YFL045C]

3. mannose-6-phosphate isomerase (r_0723), EC 5.3.1.8
   D-mannose 6-phosphate ⇌ D-fructose 6-phosphate  (cytoplasm)
   Genes: PMI40 [YER003C]
   Note: alternative MetaNetX ID MNXR124423 (PR #220)

4. fructose-1-phosphate kinase (r_1797)
   ATP + D-fructose 1-phosphate → ADP + D-fructose 1,6-bisphosphate + H+  (cytoplasm)

5. D-glyceraldehyde kinase (r_4748), EC 2.7.1.28
   ATP + D-glyceraldehyde → ADP + glyceraldehyde 3-phosphate + H+  (cytoplasm)
   Genes: DAK1 [YML070W] or DAK2 [YFL053W]
   Note: New rxns from databases curation (PR #304)